One subsystem of AGORA2 Ureaplasma urealyticum serovar 13 str ATCC 33698, a genome-scale metabolic model of Ureaplasma urealyticum serovar 13 str ATCC 33698, version 2.01: 9 reactions and 7 genes.

reaction | equation | compartment | EC | gene rule | PMID
5-Formyltetrahydrofolate:L-glutamate N-formiminotransferase | 5-formyltetrahydrofolate(2-) + L-glutamate <-> H+ + N-Formyl-L-glutamate + 5,6,7,8-Tetrahydrofolate | cytosol | - | WP_004025631.1 or UUR13_RS02555 | -
Dihydrofolate Reductase | 7,8-Dihydrofolate + H+ + NADPH <-> NADP+ + 5,6,7,8-Tetrahydrofolate | cytosol | 1.5.1.3 | WP_004026355.1 or UUR13_RS00860 | -
Formate-Tetrahydrofolate Ligase | ATP + Formate + 5,6,7,8-Tetrahydrofolate -> 10-Formyltetrahydrofolate + ADP + phosphate | cytosol | 6.3.2.17 | UUR13_RS00435 or WP_004025842.1 | -
Methenyltetrahydrofolate Cyclohydrolase | H2O + 5,10-Methenyltetrahydrofolate <-> 10-Formyltetrahydrofolate + H+ | cytosol | 3.5.4.9 | (UUR13_RS00435 or WP_004025842.1) or (UUR13_RS03230 and UUR13_RS03230) | -
Glutamate formiminotransferase (EC 2.1.2.5) @ Glutamate formyltransferase | 5-Formiminotetrahydrofolate + L-glutamate <-> N-Formimidoyl-L-glutamate + H+ + 5,6,7,8-Tetrahydrofolate | cytosol | 2.1.2.5 | WP_004025631.1 or UUR13_RS02555 | -
Glycine Cleavage System | Glycine + NAD+ + 5,6,7,8-Tetrahydrofolate -> CO2 + 5,10-Methylenetetrahydrofolate + NADH + Ammonium | cytosol | 2.1.2.10 | - | -
5-methyltetrahydrofolate:ferredoxin oxidoreductase | 5-Methyltetrahydrofolate + Oxidized ferredoxin <-> Reduced ferredoxin + H+ + 5,10-Methylenetetrahydrofolate | cytosol | - | - | -
Methylenetetrahydrofolate Dehydrogenase (NADP) | 5,10-Methylenetetrahydrofolate + NADP+ <-> 5,10-Methenyltetrahydrofolate + NADPH | cytosol | 1.5.1.5 | UUR13_RS03230 and UUR13_RS03230 | -
dihydrofolate reductase | 7,8-Dihydrofolate + NADP+ <-> Folate + NADPH | cytosol | 1.5.1.3 | WP_004026355.1 or UUR13_RS00860 | -

Subsystem: Folate metabolism